One subsystem of Path2Models BMID000000141566, a genome-scale metabolic model of Mycobacterium tuberculosis RGTB327: 24 reactions and 22 genes.
The model assigns no subsystems; reactions are grouped by the KEGG pathway of their KEGG reaction, so a group may be only a fragment of its pathway. Arrows are two-way because the pipeline did not curate directions.

1. sucrose alpha-glucohydrolase, EC 3.2.1.20, 3.2.1.21, 3.2.1.22, 3.2.1.26, 3.2.1.48
   sucrose + H2O ⇌ beta-D-fructofuranose + alpha-D-glucose  (intracellular)
   Genes: MRGA327_15240
   KEGG R00802, R06088

2. ATP:alpha-D-glucose 6-phosphotransferase, EC 2.7.1.1, 2.7.1.2
   H(+) + alpha-D-glucose 6-phosphate(2-) + ADP ⇌ ATP + alpha-D-glucose  (intracellular)
   Genes: MRGA327_04065 or MRGA327_16575
   KEGG R01786

3. D-Glucoside glucohydrolase, EC 3.2.1.21
   H2O + D-glucoside ⇌ a primary alcohol + alpha-D-glucose  (intracellular)
   Genes: MRGA327_01185
   KEGG R03527

4. maltose glucohydrolase, EC 3.2.1.20
   maltose + H2O ⇌ 2 alpha-D-glucose  (intracellular)
   Genes: MRGA327_15240 or MRGA327_11055
   KEGG R00028, R06084

5. alpha-D-Glucose 6-phosphate phosphohydrolase, EC 3.1.3.9
   H2O + alpha-D-glucose 6-phosphate(2-) ⇌ phosphate + alpha-D-glucose  (intracellular)
   Genes: MRGA327_04065 or MRGA327_16575
   KEGG R01788

6. UDPglucose:D-glucose-6-phosphate 1-alpha-D-glucosyltransferase, EC 2.4.1.15
   H(+) + UDP + alpha,alpha-trehalose 6-phosphate(2-) ⇌ alpha-D-glucose 6-phosphate(2-) + UDP-D-glucose(2-)  (intracellular)
   Genes: MRGA327_21500
   KEGG R02737, R06226

7. alpha-D-Glucose 1-phosphate 1,6-phosphomutase, EC 5.4.2.10, 5.4.2.2, 5.4.2.5, 5.4.2.6, 5.4.2.8
   alpha-D-glucose 6-phosphate(2-) ⇌ alpha-D-glucose 1-phosphate(2-)  (intracellular)
   Genes: MRGA327_18865
   KEGG R00959

8. UTP:alpha-D-glucose-1-phosphate uridylyltransferase, EC 2.7.7.9
   H(+) + diphosphate(3-) + UDP-D-glucose(2-) ⇌ H(+) + UTP (3-) + alpha-D-glucose 1-phosphate(2-)  (intracellular)
   Genes: MRGA327_06240
   KEGG R00289

9. ATP:alpha-D-glucose-1-phosphate adenylyltransferase, EC 2.7.7.27
   H(+) + ATP + alpha-D-glucose 1-phosphate(2-) ⇌ diphosphate(3-) + ADP-D-glucose  (intracellular)
   Genes: MRGA327_07625
   KEGG R00948

10. ADP-glucose:1,4-alpha-D-glucan 4-alpha-D-glucosyltransferase, EC 2.4.1.21
   linear maltodextrin + ADP ⇌ ADP-D-glucose + linear maltodextrin  (intracellular)
   Genes: MRGA327_07620
   KEGG R02421, R06049

11. UDP-glucose:glycogen 4-alpha-D-glucosyltransferase, EC 2.4.1.11
   UDP + linear maltodextrin ⇌ UDP-D-glucose(2-) + linear maltodextrin  (intracellular)
   Genes: MRGA327_18630
   KEGG R00292, R06051

12. 1,4-alpha-D-Glucan:1,4-alpha-D-glucan 6-alpha-D-(1,4-alpha-D-glucano)-transferase, EC 2.4.1.18
   linear maltodextrin ⇌ starch  (intracellular)
   Genes: MRGA327_18625
   KEGG R02110, R06186

13. 1,4-alpha-D-Glucan glucanohydrolase, EC 3.2.1.1
   starch ⇌ starch + H2O  (intracellular)
   Genes: MRGA327_00825
   KEGG R02108, R06209

14. 1,4-alpha-D-Glucan:orthophosphate alpha-D-glucosyltransferase, EC 2.4.1.1
   linear maltodextrin + alpha-D-glucose 1-phosphate(2-) ⇌ starch + phosphate  (intracellular)
   Genes: MRGA327_08330
   KEGG R02111, R06185

15. R09995
   alpha,alpha-trehalose ⇌ starch  (intracellular)
   Genes: MRGA327_09795 or MRGA327_09800
   KEGG R09995

16. 1,4-alpha-D-Glucan:1,4-alpha-D-glucan 4-alpha-D-glycosyltransferase, EC 2.4.1.25
   maltose ⇌ D-glucopyranose + linear maltodextrin  (intracellular)
   Genes: MRGA327_11055 or MRGA327_15240
   KEGG R05196, R06069

17. alpha-maltose 1-phosphate:(1->4)-alpha-D-glucan 4-alpha-D-maltosyltransferase, EC 2.4.99.16
   linear maltodextrin + phosphate ⇌ alpha-maltose 1-phosphate + linear maltodextrin  (intracellular)
   Genes: MRGA327_08325
   KEGG R09994

18. ATP:alpha-maltose 1-phosphotransferase, EC 2.7.1.175
   H(+) + alpha-maltose 1-phosphate + ADP ⇌ maltose + ATP  (intracellular)
   Genes: MRGA327_00830
   KEGG R09945

19. Maltose alpha-D-glucosylmutase, EC 5.4.99.16, 5.4.99.6
   alpha,alpha-trehalose ⇌ maltose  (intracellular)
   Genes: MRGA327_00825
   KEGG R01557, R06218

20. UDP-glucose:NAD+ 6-oxidoreductase, EC 1.1.1.22
   H2O + UDP-D-glucose(2-) + 2 NAD(+) ⇌ 3 H(+) + 2 NADH(2-) + UDP-alpha-D-glucuronate(3-)  (intracellular)
   Genes: MRGA327_02055
   KEGG R00286

21. Trehalose-6-phosphate phosphohydrolase, EC 3.1.3.12
   H2O + alpha,alpha-trehalose 6-phosphate(2-) ⇌ alpha,alpha-trehalose + phosphate  (intracellular)
   Genes: MRGA327_20815
   KEGG R02778, R06228

22. 1,4-beta-D-Glucan glucohydrolase, EC 3.2.1.21
   H2O + Cellulose ⇌ beta-D-glucose + Cellulose  (intracellular)
   Genes: MRGA327_01185
   KEGG R02887, R06077

23. cellobiose glucohydrolase, EC 3.2.1.21
   H2O + cellobiose ⇌ 2 beta-D-glucose  (intracellular)
   Genes: MRGA327_01185
   KEGG R00026

24. 1,4-(1,3;1,4)-beta-D-Glucan 4-glucanohydrolase, EC 3.2.1.4, 3.2.1.91
   H2O + Cellulose ⇌ cellobiose + Cellulose  (intracellular)
   Genes: MRGA327_00385 or MRGA327_06810
   KEGG R02886

Genes: MRGA327_18865, MRGA327_04065, MRGA327_16575, MRGA327_06240, MRGA327_02055, MRGA327_01185, MRGA327_15240, MRGA327_00385, MRGA327_06810, MRGA327_21500, MRGA327_18630, MRGA327_07625, MRGA327_18625, MRGA327_20815, MRGA327_00825, MRGA327_11055, MRGA327_08330, MRGA327_07620, MRGA327_00830, MRGA327_08325, MRGA327_09795, MRGA327_09800

Subsystem: Starch and sucrose metabolism